A KEGG organism pathway
Organism: Rhodoblastus sp. SSC7 (Prokaryotes > Bacteria > Alphaproteobacteria > Rhodoblastus)
Genes are placed on KEGG's reference pathway by orthology. The organism may not use every step.
Only part of this genome's gene assignments is listed here. (part 1 of 2)

Reaction sequence 1
1. Pyruvate <=> (S)-2-Acetolactate. (S)-2-Acetolactate + CO2 <=> 2 Pyruvate (R00226, EC 2.2.1.6). Catalysed by acetolactate synthase I/II/III large subunit: HZY79_10730; acetolactate synthase I/III small subunit: ilvN (HZY79_10740).
2. (S)-2-Acetolactate <=> 3-Hydroxy-3-methyl-2-oxobutanoic acid (R05071, EC 1.1.1.86). Catalysed by ketol-acid reductoisomerase: ilvC (HZY79_10750).
3. 3-Hydroxy-3-methyl-2-oxobutanoic acid <=> (R)-2,3-Dihydroxy-3-methylbutanoate. (R)-2,3-Dihydroxy-3-methylbutanoate + NADP+ <=> 3-Hydroxy-3-methyl-2-oxobutanoic acid + NADPH + H+ (R04440, EC 1.1.1.86). Catalysed by ketol-acid reductoisomerase: ilvC.
Alternative to steps 2-3: (S)-2-Acetolactate => (R)-2,3-Dihydroxy-3-methylbutanoate. (R)-2,3-Dihydroxy-3-methylbutanoate + NADP+ <=> (S)-2-Acetolactate + NADPH + H+ (R04439, EC 1.1.1.86). Catalysed by ketol-acid reductoisomerase: ilvC.
4. (R)-2,3-Dihydroxy-3-methylbutanoate <=> 3-Methyl-2-oxobutanoic acid. (R)-2,3-Dihydroxy-3-methylbutanoate <=> 3-Methyl-2-oxobutanoic acid + H2O (R04441, EC 4.2.1.9). Catalysed by dihydroxy-acid dehydratase: ilvD (HZY79_03405).
5. 3-Methyl-2-oxobutanoic acid <=> L-Valine. L-Valine + 2-Oxoglutarate <=> 3-Methyl-2-oxobutanoic acid + L-Glutamate (R01214, EC 2.6.1.42). Catalysed by branched-chain amino acid aminotransferase: HZY79_13845.
6. New starting compound: 2-Oxobutanoate <=> (S)-2-Aceto-2-hydroxybutanoate. Pyruvate + 2-Oxobutanoate <=> (S)-2-Aceto-2-hydroxybutanoate + CO2 (R08648, EC 2.2.1.6). Catalysed by acetolactate synthase I/II/III large subunit: HZY79_10730; acetolactate synthase I/III small subunit: ilvN.
7. (S)-2-Aceto-2-hydroxybutanoate <=> (R)-3-Hydroxy-3-methyl-2-oxopentanoate (R05069, EC 1.1.1.86). Catalysed by ketol-acid reductoisomerase: ilvC.
8. (R)-3-Hydroxy-3-methyl-2-oxopentanoate <=> (R)-2,3-Dihydroxy-3-methylpentanoate. (R)-2,3-Dihydroxy-3-methylpentanoate + NADP+ <=> (R)-3-Hydroxy-3-methyl-2-oxopentanoate + NADPH + H+ (R05068, EC 1.1.1.86). Catalysed by ketol-acid reductoisomerase: ilvC.
9. (R)-2,3-Dihydroxy-3-methylpentanoate <=> (S)-3-Methyl-2-oxopentanoic acid. (R)-2,3-Dihydroxy-3-methylpentanoate <=> (S)-3-Methyl-2-oxopentanoic acid + H2O (R05070, EC 4.2.1.9). Catalysed by dihydroxy-acid dehydratase: ilvD.
10. (S)-3-Methyl-2-oxopentanoic acid <=> L-Isoleucine. L-Isoleucine + 2-Oxoglutarate <=> (S)-3-Methyl-2-oxopentanoic acid + L-Glutamate (R02199, EC 2.6.1.42). Catalysed by branched-chain amino acid aminotransferase: HZY79_13845.

Reaction sequence 2
1. Chorismate <=> Anthranilate. Chorismate + Ammonia <=> Anthranilate + Pyruvate + H2O (R00985, EC 4.1.3.27). Catalysed by anthranilate synthase component I: trpE (HZY79_11820); anthranilate synthase/phosphoribosyltransferase: trpD (HZY79_11805). Alternatively: Chorismate + L-Glutamine <=> Anthranilate + Pyruvate + L-Glutamate (R00986, EC 4.1.3.27). Catalysed by anthranilate synthase component I: trpE; anthranilate synthase/phosphoribosyltransferase: trpD.
2. Anthranilate <=> N-(5-Phospho-D-ribosyl)anthranilate. N-(5-Phospho-D-ribosyl)anthranilate + Diphosphate <=> Anthranilate + 5-Phospho-alpha-D-ribose 1-diphosphate (R01073, EC 2.4.2.18). Catalysed by anthranilate phosphoribosyltransferase: trpD (HZY79_12050); anthranilate synthase/phosphoribosyltransferase: trpD.
3. N-(5-Phospho-D-ribosyl)anthranilate <=> 1-(2-Carboxyphenylamino)-1-deoxy-D-ribulose 5-phosphate (R03509, EC 5.3.1.24). Catalysed by phosphoribosylanthranilate isomerase: HZY79_12055.
4. 1-(2-Carboxyphenylamino)-1-deoxy-D-ribulose 5-phosphate <=> Indoleglycerol phosphate. 1-(2-Carboxyphenylamino)-1-deoxy-D-ribulose 5-phosphate <=> Indoleglycerol phosphate + CO2 + H2O (R03508, EC 4.1.1.48). Catalysed by indole-3-glycerol phosphate synthase: trpC (HZY79_11800).
5. Indoleglycerol phosphate <=> L-Tryptophan. L-Serine + Indoleglycerol phosphate <=> L-Tryptophan + D-Glyceraldehyde 3-phosphate + H2O (R02722, EC 4.2.1.20). Catalysed by tryptophan synthase alpha chain: HZY79_02430; tryptophan synthase beta chain: trpB (HZY79_03545); tryptophan synthase beta chain: HZY79_03220.

Reaction sequence 3
1. L-Aspartate <=> 4-Phospho-L-aspartate. ATP + L-Aspartate <=> ADP + 4-Phospho-L-aspartate (R00480, EC 2.7.2.4). Catalysed by aspartate kinase: HZY79_07360.
2. 4-Phospho-L-aspartate <=> L-Aspartate 4-semialdehyde. L-Aspartate 4-semialdehyde + Orthophosphate + NADP+ <=> 4-Phospho-L-aspartate + NADPH + H+ (R02291, EC 1.2.1.11). Catalysed by aspartate-semialdehyde dehydrogenase: HZY79_04595.
3. L-Aspartate 4-semialdehyde <=> L-Homoserine. L-Homoserine + NAD+ <=> L-Aspartate 4-semialdehyde + NADH + H+ (R01773, EC 1.1.1.3). Catalysed by homoserine dehydrogenase: HZY79_11255. Alternatively: L-Homoserine + NADP+ <=> L-Aspartate 4-semialdehyde + NADPH + H+ (R01775, EC 1.1.1.3). Catalysed by homoserine dehydrogenase: HZY79_11255.
4. L-Homoserine <=> O-Phospho-L-homoserine. ATP + L-Homoserine <=> ADP + O-Phospho-L-homoserine (R01771, EC 2.7.1.39). Catalysed by homoserine kinase type II: HZY79_01880.
5. O-Phospho-L-homoserine <=> L-Threonine. O-Phospho-L-homoserine + H2O <=> L-Threonine + Orthophosphate (R01466, EC 4.2.3.1). Catalysed by threonine synthase: HZY79_01140.

Reaction sequence 4
1. 3-Methyl-2-oxobutanoic acid + Acetyl-CoA <=> alpha-Isopropylmalate. alpha-Isopropylmalate + CoA <=> Acetyl-CoA + 3-Methyl-2-oxobutanoic acid + H2O (R01213, EC 2.3.3.13). Catalysed by 2-isopropylmalate synthase: HZY79_10840, HZY79_12175.
2. alpha-Isopropylmalate <=> (2R,3S)-3-Isopropylmalate. alpha-Isopropylmalate <=> 2-Isopropylmaleate + H2O (R03968, EC 4.2.1.33). Catalysed by 3-isopropylmalate/(R)-2-methylmalate dehydratase large subunit: leuC (HZY79_04315); 3-isopropylmalate/(R)-2-methylmalate dehydratase small subunit: leuD (HZY79_04330). Then: (2R,3S)-3-Isopropylmalate <=> 2-Isopropylmaleate + H2O (R04001, EC 4.2.1.33). Catalysed by 3-isopropylmalate/(R)-2-methylmalate dehydratase large subunit: leuC; 3-isopropylmalate/(R)-2-methylmalate dehydratase small subunit: leuD.
3. (2R,3S)-3-Isopropylmalate => 4-Methyl-2-oxopentanoate. (2R,3S)-3-Isopropylmalate + NAD+ <=> (2S)-2-Isopropyl-3-oxosuccinate + NADH + H+ (R04426, EC 1.1.1.85). Catalysed by 3-isopropylmalate dehydrogenase: leuB (HZY79_04560). Then: 4-Methyl-2-oxopentanoate + CO2 <=> (2S)-2-Isopropyl-3-oxosuccinate (R01652). Non-enzymatic.

Reaction sequence 5
1. L-Serine <=> O-Acetyl-L-serine. L-Serine + Acetyl-CoA <=> O-Acetyl-L-serine + CoA (R00586, EC 2.3.1.30). Catalysed by serine O-acetyltransferase: cysE (HZY79_10045).
2. O-Acetyl-L-serine + Hydrogen sulfide <=> L-Cysteine. O-Acetyl-L-serine + Hydrogen sulfide <=> L-Cysteine + Acetate (R00897, EC 2.5.1.47). Catalysed by cysteine synthase: cysK (HZY79_01460), HZY79_12800.

Reaction sequence 6
1. 5-Phospho-alpha-D-ribose 1-diphosphate <=> 1-(5-Phospho-D-ribosyl)-ATP. 1-(5-Phospho-D-ribosyl)-ATP + Diphosphate <=> ATP + 5-Phospho-alpha-D-ribose 1-diphosphate (R01071, EC 2.4.2.17). Catalysed by ATP phosphoribosyltransferase: HZY79_01560; ATP phosphoribosyltransferase regulatory subunit: HZY79_01565.
2. 1-(5-Phospho-D-ribosyl)-ATP <=> Phosphoribosyl-AMP. 1-(5-Phospho-D-ribosyl)-ATP + H2O <=> Phosphoribosyl-AMP + Diphosphate (R04035, EC 3.6.1.31). Catalysed by phosphoribosyl-ATP pyrophosphohydrolase: hisE (HZY79_04600), HZY79_06700.
3. Phosphoribosyl-AMP <=> 5-(5-Phospho-D-ribosylaminoformimino)-1-(5-phosphoribosyl)-imidazole-4-carboxamide. Phosphoribosyl-AMP + H2O <=> 5-(5-Phospho-D-ribosylaminoformimino)-1-(5-phosphoribosyl)-imidazole-4-carboxamide (R04037, EC 3.5.4.19). Catalysed by phosphoribosyl-AMP cyclohydrolase: hisI (HZY79_10110).
4. 5-(5-Phospho-D-ribosylaminoformimino)-1-(5-phosphoribosyl)-imidazole-4-carboxamide <=> N-(5'-Phospho-D-1'-ribulosylformimino)-5-amino-1-(5''-phospho-D-ribosyl)-4-imidazolecarboxamide (R04640, EC 5.3.1.16). Catalysed by phosphoribosylformimino-5-aminoimidazole carboxamide ribotide isomerase: hisA (HZY79_06610).
5. N-(5'-Phospho-D-1'-ribulosylformimino)-5-amino-1-(5''-phospho-D-ribosyl)-4-imidazolecarboxamide <=> D-erythro-1-(Imidazol-4-yl)glycerol 3-phosphate. N-(5'-Phospho-D-1'-ribulosylformimino)-5-amino-1-(5''-phospho-D-ribosyl)-4-imidazolecarboxamide + L-Glutamine <=> D-erythro-1-(Imidazol-4-yl)glycerol 3-phosphate + 1-(5'-Phosphoribosyl)-5-amino-4-imidazolecarboxamide + L-Glutamate (R04558, EC 4.3.2.10). Catalysed by imidazole glycerol-phosphate synthase subunit HisF: hisF (HZY79_06600).
6. D-erythro-1-(Imidazol-4-yl)glycerol 3-phosphate <=> 3-(Imidazol-4-yl)-2-oxopropyl phosphate. D-erythro-1-(Imidazol-4-yl)glycerol 3-phosphate <=> 3-(Imidazol-4-yl)-2-oxopropyl phosphate + H2O (R03457, EC 4.2.1.19). Catalysed by imidazoleglycerol-phosphate dehydratase: hisB (HZY79_06625).
7. 3-(Imidazol-4-yl)-2-oxopropyl phosphate <=> L-Histidinol phosphate. L-Histidinol phosphate + 2-Oxoglutarate <=> 3-(Imidazol-4-yl)-2-oxopropyl phosphate + L-Glutamate (R03243, EC 2.6.1.9). Catalysed by histidinol-phosphate aminotransferase: HZY79_05415, hisC (HZY79_08990).
8. L-Histidinol phosphate <=> L-Histidinol. L-Histidinol phosphate + H2O <=> L-Histidinol + Orthophosphate (R03013, EC 3.1.3.15). Catalysed by histidinol-phosphatase: hisN (HZY79_07645).
9. L-Histidinol <=> L-Histidinal. L-Histidinol + NAD+ <=> L-Histidinal + NADH + H+ (R03012, EC 1.1.1.23). Catalysed by histidinol dehydrogenase: hisD (HZY79_03190).
10. L-Histidinal <=> L-Histidine. L-Histidinal + H2O + NAD+ <=> L-Histidine + NADH + H+ (R01163, EC 1.1.1.23). Catalysed by histidinol dehydrogenase: hisD.

Reaction sequence 7 (genes listed for only part of it)
1. L-Glutamate <=> L-Glutamyl-tRNA(Glu). tRNA(Glu) + L-Glutamate + ATP <=> L-Glutamyl-tRNA(Glu) + Diphosphate + AMP (R05578, EC 6.1.1.17). Catalysed by glutamyl-tRNA synthetase: HZY79_12190, HZY79_13235.
2. L-Glutamyl-tRNA(Glu) <=> (S)-4-Amino-5-oxopentanoate. Reaction R04109.
3. (S)-4-Amino-5-oxopentanoate <=> 5-Aminolevulinate. Reaction R02272.
4. 5-Aminolevulinate <=> Porphobilinogen. 2 5-Aminolevulinate <=> Porphobilinogen + 2 H2O (R00036, EC 4.2.1.24). Catalysed by porphobilinogen synthase: hemB (HZY79_09540).
5. Porphobilinogen <=> Hydroxymethylbilane. 4 Porphobilinogen + H2O <=> Hydroxymethylbilane + 4 Ammonia (R00084, EC 2.5.1.61). Catalysed by hydroxymethylbilane synthase: hemC (HZY79_06000).
6. Hydroxymethylbilane <=> Uroporphyrinogen III. Hydroxymethylbilane <=> Uroporphyrinogen III + H2O (R03165, EC 4.2.1.75). Catalysed by uroporphyrinogen-III synthase: HZY79_05995.
7. Uroporphyrinogen III <=> Coproporphyrinogen III. Uroporphyrinogen III <=> Coproporphyrinogen III + 4 CO2 (R03197, EC 4.1.1.37). Catalysed by uroporphyrinogen decarboxylase: HZY79_04185.
8. Coproporphyrinogen III <=> Protoporphyrinogen IX. Coproporphyrinogen III + Oxygen <=> Protoporphyrinogen IX + 2 CO2 + 2 H2O (R03220, EC 1.3.3.3). Catalysed by coproporphyrinogen III oxidase: hemF (HZY79_09240). Alternatively: Coproporphyrinogen III + 2 S-Adenosyl-L-methionine <=> Protoporphyrinogen IX + 2 CO2 + 2 L-Methionine + 2 5'-Deoxyadenosine (R06895, EC 1.3.98.3). Catalysed by oxygen-independent coproporphyrinogen III oxidase: hemN (HZY79_08050).
9. Protoporphyrinogen IX => Protoporphyrin. Reaction R03222 or R09489 or R12605.
10. Protoporphyrin <=> Heme. Protoporphyrin + Fe2+ <=> Heme + 2 H+ (R00310, EC 4.98.1.1). Catalysed by protoporphyrin/coproporphyrin ferrochelatase: HZY79_07555.

Reaction sequence 8 (genes listed for only part of it)
1. L-Aspartate <=> 4-Phospho-L-aspartate. Reaction R00480 (HZY79_07360), as in step 1 of reaction sequence 3.
2. 4-Phospho-L-aspartate <=> L-Aspartate 4-semialdehyde. Reaction R02291 (HZY79_04595), as in step 2 of reaction sequence 3.
3. L-Aspartate 4-semialdehyde <=> (2S,4S)-4-Hydroxy-2,3,4,5-tetrahydrodipicolinate. L-Aspartate 4-semialdehyde + Pyruvate <=> (2S,4S)-4-Hydroxy-2,3,4,5-tetrahydrodipicolinate + H2O (R10147, EC 4.3.3.7). Catalysed by 4-hydroxy-tetrahydrodipicolinate synthase: HZY79_04665, HZY79_14140.
4. (2S,4S)-4-Hydroxy-2,3,4,5-tetrahydrodipicolinate <=> 2,3,4,5-Tetrahydrodipicolinate. 2,3,4,5-Tetrahydrodipicolinate + NAD+ + H2O <=> (2S,4S)-4-Hydroxy-2,3,4,5-tetrahydrodipicolinate + NADH + H+ (R04198, EC 1.17.1.8). Catalysed by 4-hydroxy-tetrahydrodipicolinate reductase: HZY79_01970, dapB (HZY79_07975). Alternatively: 2,3,4,5-Tetrahydrodipicolinate + NADP+ + H2O <=> (2S,4S)-4-Hydroxy-2,3,4,5-tetrahydrodipicolinate + NADPH + H+ (R04199, EC 1.17.1.8). Catalysed by 4-hydroxy-tetrahydrodipicolinate reductase: HZY79_01970, dapB.
5. 2,3,4,5-Tetrahydrodipicolinate <=> LL-2,6-Diaminoheptanedioate. Reaction R07613.
6. LL-2,6-Diaminoheptanedioate <=> meso-2,6-Diaminoheptanedioate. Reaction R02735.
7. meso-2,6-Diaminoheptanedioate <=> L-Lysine. meso-2,6-Diaminoheptanedioate <=> L-Lysine + CO2 (R00451, EC 4.1.1.20). Catalysed by diaminopimelate decarboxylase: lysA (HZY79_05705).

Reaction sequence 9 (genes listed for only part of it)
1. Phosphoenolpyruvate + D-Erythrose 4-phosphate <=> 2-Dehydro-3-deoxy-D-arabino-heptonate 7-phosphate. Phosphoenolpyruvate + D-Erythrose 4-phosphate + H2O <=> 2-Dehydro-3-deoxy-D-arabino-heptonate 7-phosphate + Orthophosphate (R01826, EC 2.5.1.54). Catalysed by 3-deoxy-7-phosphoheptulonate synthase: HZY79_14215.
2. 2-Dehydro-3-deoxy-D-arabino-heptonate 7-phosphate <=> 3-Dehydroquinate. 2-Dehydro-3-deoxy-D-arabino-heptonate 7-phosphate <=> 3-Dehydroquinate + Orthophosphate (R03083, EC 4.2.3.4). Catalysed by shikimate kinase / 3-dehydroquinate synthase: HZY79_07320.
3. 3-Dehydroquinate <=> 3-Dehydroshikimate. Reaction R03084.
4. 3-Dehydroshikimate <=> Shikimate. Shikimate + NADP+ <=> 3-Dehydroshikimate + NADPH + H+ (R02413, EC 1.1.1.25). Catalysed by shikimate dehydrogenase: HZY79_01250.
5. Shikimate <=> Shikimate 3-phosphate. ATP + Shikimate <=> ADP + Shikimate 3-phosphate (R02412, EC 2.7.1.71). Catalysed by shikimate kinase / 3-dehydroquinate synthase: HZY79_07320.
6. Shikimate 3-phosphate <=> 5-O-(1-Carboxyvinyl)-3-phosphoshikimate. Phosphoenolpyruvate + Shikimate 3-phosphate <=> Orthophosphate + 5-O-(1-Carboxyvinyl)-3-phosphoshikimate (R03460, EC 2.5.1.19). Catalysed by 3-phosphoshikimate 1-carboxyvinyltransferase: aroA (HZY79_03625).
7. 5-O-(1-Carboxyvinyl)-3-phosphoshikimate <=> Chorismate. 5-O-(1-Carboxyvinyl)-3-phosphoshikimate <=> Chorismate + Orthophosphate (R01714, EC 4.2.3.5). Catalysed by chorismate synthase: aroC (HZY79_15380).

Reaction sequence 10 (genes listed for only part of it)
1. D-Glyceraldehyde 3-phosphate + Pyruvate <=> 1-Deoxy-D-xylulose 5-phosphate. Pyruvate + D-Glyceraldehyde 3-phosphate <=> 1-Deoxy-D-xylulose 5-phosphate + CO2 (R05636, EC 2.2.1.7). Catalysed by 1-deoxy-D-xylulose-5-phosphate synthase: HZY79_15905.
2. 1-Deoxy-D-xylulose 5-phosphate <=> 2-C-Methyl-D-erythritol 4-phosphate. 2-C-Methyl-D-erythritol 4-phosphate + NADP+ <=> 1-Deoxy-D-xylulose 5-phosphate + NADPH + H+ (R05688, EC 1.1.1.267). Catalysed by 1-deoxy-D-xylulose-5-phosphate reductoisomerase: HZY79_13290.
3. 2-C-Methyl-D-erythritol 4-phosphate <=> 4-(Cytidine 5'-diphospho)-2-C-methyl-D-erythritol. Reaction R05633.
4. 4-(Cytidine 5'-diphospho)-2-C-methyl-D-erythritol <=> 2-Phospho-4-(cytidine 5'-diphospho)-2-C-methyl-D-erythritol. 4-(Cytidine 5'-diphospho)-2-C-methyl-D-erythritol + ATP <=> 2-Phospho-4-(cytidine 5'-diphospho)-2-C-methyl-D-erythritol + ADP (R05634, EC 2.7.1.148). Catalysed by 4-diphosphocytidyl-2-C-methyl-D-erythritol kinase: HZY79_03165.
5. 2-Phospho-4-(cytidine 5'-diphospho)-2-C-methyl-D-erythritol <=> 2-C-Methyl-D-erythritol 2,4-cyclodiphosphate. Reaction R05637.
6. 2-C-Methyl-D-erythritol 2,4-cyclodiphosphate <=> 1-Hydroxy-2-methyl-2-butenyl 4-diphosphate. 2-C-Methyl-D-erythritol 2,4-cyclodiphosphate + 2 Reduced ferredoxin <=> 1-Hydroxy-2-methyl-2-butenyl 4-diphosphate + H2O + 2 Oxidized ferredoxin (R08689, EC 1.17.7.1). Catalysed by (E)-4-hydroxy-3-methylbut-2-enyl-diphosphate synthase: ispG (HZY79_04365). Alternatively: 1-Hydroxy-2-methyl-2-butenyl 4-diphosphate + H2O + Oxidized flavodoxin <=> 2-C-Methyl-D-erythritol 2,4-cyclodiphosphate + Reduced flavodoxin (R10859, EC 1.17.7.3). Catalysed by (E)-4-hydroxy-3-methylbut-2-enyl-diphosphate synthase: ispG.
7. 1-Hydroxy-2-methyl-2-butenyl 4-diphosphate <=> Isopentenyl diphosphate. 1-Hydroxy-2-methyl-2-butenyl 4-diphosphate + 2 Reduced ferredoxin + 2 H+ <=> Isopentenyl diphosphate + 2 Oxidized ferredoxin + H2O (R05884, EC 1.17.7.4). Catalysed by 4-hydroxy-3-methylbut-2-en-1-yl diphosphate reductase: ispH (HZY79_01900).
8. Isopentenyl diphosphate <=> Dimethylallyl diphosphate. Reaction R01123.

Reaction sequence 11 (genes listed for only part of it)
1. L-Glutamyl-tRNA(Glu) <=> (S)-4-Amino-5-oxopentanoate. Reaction R04109.
2. (S)-4-Amino-5-oxopentanoate <=> 5-Aminolevulinate. Reaction R02272.
3. 5-Aminolevulinate <=> Porphobilinogen. Reaction R00036 (hemB), as in step 4 of reaction sequence 7.
4. Porphobilinogen <=> Hydroxymethylbilane. Reaction R00084 (hemC), as in step 5 of reaction sequence 7.
5. Hydroxymethylbilane <=> Uroporphyrinogen III. Reaction R03165 (HZY79_05995), as in step 6 of reaction sequence 7.
6. Uroporphyrinogen III <=> Precorrin 2. 2 S-Adenosyl-L-methionine + Uroporphyrinogen III <=> 2 S-Adenosyl-L-homocysteine + Precorrin 2 (R03194, EC 2.1.1.107). Catalysed by uroporphyrin-III C-methyltransferase / precorrin-2 dehydrogenase / sirohydrochlorin ferrochelatase: HZY79_00720; uroporphyrin-III C-methyltransferase: cobA (HZY79_00660).
7. Precorrin 2 <=> Sirohydrochlorin. Precorrin 2 + NAD+ <=> Sirohydrochlorin + NADH + H+ (R03947, EC 1.3.1.76). Catalysed by uroporphyrin-III C-methyltransferase / precorrin-2 dehydrogenase / sirohydrochlorin ferrochelatase: HZY79_00720.
8. Sirohydrochlorin <=> Siroheme. Siroheme + 2 H+ <=> Fe2+ + Sirohydrochlorin (R02864, EC 4.99.1.4). Catalysed by uroporphyrin-III C-methyltransferase / precorrin-2 dehydrogenase / sirohydrochlorin ferrochelatase: HZY79_00720.

Reaction sequence 12 (genes listed for only part of it)
1. Acetyl-CoA + Oxaloacetate <=> Citrate. Citrate + CoA <=> Acetyl-CoA + H2O + Oxaloacetate (R00351, EC 2.3.3.1). Catalysed by citrate synthase: gltA (HZY79_13240).
2. Citrate <=> cis-Aconitate. Citrate <=> cis-Aconitate + H2O (R01325, EC 4.2.1.3). Catalysed by aconitate hydratase: acnA (HZY79_04625).
3. cis-Aconitate <=> Isocitrate. Isocitrate <=> cis-Aconitate + H2O (R01900, EC 4.2.1.3). Catalysed by aconitate hydratase: acnA.
4. Isocitrate <=> Glyoxylate. Reaction R00479.
5. Acetyl-CoA + Glyoxylate <=> (S)-Malate. (S)-Malate + CoA <=> Acetyl-CoA + H2O + Glyoxylate (R00472, EC 2.3.3.9). Catalysed by malate synthase: HZY79_09615.
6. (S)-Malate <=> Oxaloacetate. (S)-Malate + NAD+ <=> Oxaloacetate + NADH + H+ (R00342, EC 1.1.1.37). Catalysed by malate dehydrogenase: mdh (HZY79_06415).

Reaction sequence 13 (genes listed for only part of it)
1. L-Valine <=> 3-Methyl-2-oxobutanoic acid. Reaction R01214 (HZY79_13845), as in step 5 of reaction sequence 1.
2. 3-Methyl-2-oxobutanoic acid <=> 2-Dehydropantoate. 5,10-Methylenetetrahydrofolate + 3-Methyl-2-oxobutanoic acid + H2O <=> Tetrahydrofolate + 2-Dehydropantoate (R01226, EC 2.1.2.11). Catalysed by 3-methyl-2-oxobutanoate hydroxymethyltransferase: panB (HZY79_14595).
3. 2-Dehydropantoate <=> (R)-Pantoate. Reaction R02472.
4. New starting compound: L-Aspartate <=> beta-Alanine. Reaction R00489.
5. (R)-Pantoate + beta-Alanine <=> Pantothenate. ATP + (R)-Pantoate + beta-Alanine <=> AMP + Diphosphate + Pantothenate (R02473, EC 6.3.2.1). Catalysed by pantoate--beta-alanine ligase: HZY79_11945.

Reaction sequence 14 (genes listed for only part of it)
1. D-Glucose 1-phosphate <=> ADP-glucose. ATP + D-Glucose 1-phosphate <=> Diphosphate + ADP-glucose (R00948, EC 2.7.7.27). Catalysed by glucose-1-phosphate adenylyltransferase: glgC (HZY79_09600).
2. ADP-glucose <=> Amylose. ADP-glucose + Amylose <=> ADP + Amylose (R02421, EC 2.4.1.21). Catalysed by starch synthase: glgA (HZY79_09595).
3. Amylose <=> Starch (R02110, EC 2.4.1.18). Catalysed by 1,4-alpha-glucan branching enzyme: glgB (HZY79_09605).
4. Starch <=> Maltodextrin. Reaction R11261.
5. Maltodextrin <=> 1-alpha-D-[(1->4)-alpha-D-Glucosyl](n-1)-alpha-D-glucopyranoside. Reaction R01824.
6. 1-alpha-D-[(1->4)-alpha-D-Glucosyl](n-1)-alpha-D-glucopyranoside <=> alpha,alpha-Trehalose. Reaction R11256.

Reaction sequence 15 (genes listed for only part of it)
1. Ammonia <=> L-Glutamine. Reaction R00253.
2. L-Glutamine <=> Carbamoyl phosphate. 2 ATP + L-Glutamine + HCO3- + H2O <=> 2 ADP + Orthophosphate + L-Glutamate + Carbamoyl phosphate (R00575, EC 6.3.5.5). Catalysed by carbamoyl-phosphate synthase large subunit: carB (HZY79_09265); carbamoyl-phosphate synthase small subunit: carA (HZY79_09445).
3. Carbamoyl phosphate <=> L-Citrulline. Reaction R01398.
4. L-Citrulline <=> N-(L-Arginino)succinate. ATP + L-Citrulline + L-Aspartate <=> AMP + Diphosphate + N-(L-Arginino)succinate (R01954, EC 6.3.4.5). Catalysed by argininosuccinate synthase: HZY79_01855.
5. N-(L-Arginino)succinate <=> L-Arginine. N-(L-Arginino)succinate <=> Fumarate + L-Arginine (R01086, EC 4.3.2.1). Catalysed by argininosuccinate lyase: argH (HZY79_05700).
6. L-Arginine <=> CO2 + Ammonia. Reaction R13308.

Reaction sequence 16 (genes listed for only part of it)
1. Dimethylallyl diphosphate + Isopentenyl diphosphate <=> Geranyl diphosphate. Dimethylallyl diphosphate + Isopentenyl diphosphate <=> Diphosphate + Geranyl diphosphate (R01658, EC 2.5.1.1). Catalysed by farnesyl diphosphate synthase: HZY79_04470.
2. Geranyl diphosphate + Isopentenyl diphosphate <=> trans,trans-Farnesyl diphosphate. Geranyl diphosphate + Isopentenyl diphosphate <=> Diphosphate + trans,trans-Farnesyl diphosphate (R02003, EC 2.5.1.10). Catalysed by farnesyl diphosphate synthase: HZY79_04470.
3. trans,trans-Farnesyl diphosphate + Isopentenyl diphosphate <=> Geranylgeranyl diphosphate. Reaction R02061.

Further reactions
Geranylgeranyl diphosphate <=> Prephytoene diphosphate. 2 Geranylgeranyl diphosphate <=> Diphosphate + Prephytoene diphosphate (R02065, EC 2.5.1.32). Catalysed by 15-cis-phytoene synthase: HZY79_12960.
Prephytoene diphosphate <=> 15-cis-Phytoene. Prephytoene diphosphate <=> Diphosphate + 15-cis-Phytoene (R04218, EC 2.5.1.32). Catalysed by 15-cis-phytoene synthase: HZY79_12960.
Acetyl-CoA <=> Acetoacetyl-CoA. 2 Acetyl-CoA <=> CoA + Acetoacetyl-CoA (R00238, EC 2.3.1.9). Catalysed by acetyl-CoA C-acetyltransferase: HZY79_02790, HZY79_06115, HZY79_06250.
trans-Anhydromevalonate 5-phosphate <=> Isopentenyl phosphate. trans-Anhydromevalonate 5-phosphate <=> Isopentenyl phosphate + CO2 (R12895, EC 4.1.1.126). Catalysed by flavin prenyltransferase: HZY79_12075.
(5S,6S)-6-Amino-5-hydroxycyclohexa-1,3-diene-1-carboxylate <=> (1R,6S)-6-Amino-5-oxocyclohex-2-ene-1-carboxylate (R09707, EC 5.3.3.17). Catalysed by trans-2,3-dihydro-3-hydroxyanthranilate isomerase: HZY79_10825.
2-Phosphoglycolate <=> Glycolate. 2-Phosphoglycolate + H2O <=> Glycolate + Orthophosphate (R01334, EC 3.1.3.18). Catalysed by phosphoglycolate phosphatase: HZY79_00845, HZY79_15225.
Glycolate + Oxygen <=> Glyoxylate + Hydrogen peroxide (R00475, EC 1.1.3.15). Catalysed by glycolate dehydrogenase FAD-linked subunit: HZY79_02335; glycolate dehydrogenase iron-sulfur subunit: glcF (HZY79_02325).
Hydrogen peroxide <=> Oxygen. 2 Hydrogen peroxide <=> Oxygen + 2 H2O (R00009, EC 1.11.1.6). Catalysed by catalase: HZY79_09115.
Glycine <=> L-Serine. 5,10-Methylenetetrahydrofolate + Glycine + H2O <=> Tetrahydrofolate + L-Serine (R00945, EC 2.1.2.1). Catalysed by glycine hydroxymethyltransferase: HZY79_14490.
Hydroxypyruvate <=> D-Glycerate. D-Glycerate + NAD+ <=> Hydroxypyruvate + NADH + H+ (R01388, EC 1.1.1.26, 1.1.1.81). Catalysed by glyoxylate reductase: HZY79_02370; glyoxylate/hydroxypyruvate reductase: HZY79_03130.
Hydroxypyruvate <=> D-Glycerate. D-Glycerate + NADP+ <=> Hydroxypyruvate + NADPH + H+ (R01392, EC 1.1.1.79, 1.1.1.81). Catalysed by glyoxylate/hydroxypyruvate reductase: HZY79_03130.
Glycine <=> Ammonia. Glycine + Tetrahydrofolate + NAD+ <=> 5,10-Methylenetetrahydrofolate + Ammonia + CO2 + NADH + H+ (R01221, EC 1.4.1.27). Catalysed by glycine cleavage system P protein (glycine dehydrogenase) subunit 1: gcvPA (HZY79_01630); glycine cleavage system P protein (glycine dehydrogenase) subunit 2: gcvPB (HZY79_01635); dihydrolipoyl dehydrogenase: lpdA (HZY79_00840), HZY79_06450; glycine cleavage system T protein (aminomethyltransferase): gcvT (HZY79_01620).
GTP <=> 2,5-Diamino-6-(5-phospho-D-ribosylamino)pyrimidin-4(3H)-one. GTP + 4 H2O <=> Formate + 2,5-Diamino-6-(5-phospho-D-ribosylamino)pyrimidin-4(3H)-one + 2 Orthophosphate (R00425, EC 3.5.4.25). Catalysed by GTP cyclohydrolase II: ribA (HZY79_00235); 3,4-dihydroxy 2-butanone 4-phosphate synthase / GTP cyclohydrolase II: ribB (HZY79_05910).
2,5-Diamino-6-(5-phospho-D-ribosylamino)pyrimidin-4(3H)-one <=> 5-Amino-6-(5'-phosphoribosylamino)uracil. 2,5-Diamino-6-(5-phospho-D-ribosylamino)pyrimidin-4(3H)-one + H2O <=> 5-Amino-6-(5'-phosphoribosylamino)uracil + Ammonia (R03459, EC 3.5.4.26). Catalysed by diaminohydroxyphosphoribosylaminopyrimidine deaminase / 5-amino-6-(5-phosphoribosylamino)uracil reductase: HZY79_00240, ribD (HZY79_14505).
5-Amino-6-(5'-phosphoribosylamino)uracil <=> 5-Amino-6-(5'-phospho-D-ribitylamino)uracil. 5-Amino-6-(5'-phospho-D-ribitylamino)uracil + NADP+ <=> 5-Amino-6-(5'-phosphoribosylamino)uracil + NADPH + H+ (R03458, EC 1.1.1.193). Catalysed by diaminohydroxyphosphoribosylaminopyrimidine deaminase / 5-amino-6-(5-phosphoribosylamino)uracil reductase: HZY79_00240, ribD.
D-Ribulose 5-phosphate <=> L-3,4-Dihydroxybutan-2-one 4-phosphate. D-Ribulose 5-phosphate <=> L-3,4-Dihydroxybutan-2-one 4-phosphate + Formate (R07281, EC 4.1.99.12). Catalysed by 3,4-dihydroxy 2-butanone 4-phosphate synthase / GTP cyclohydrolase II: ribB.
5-Amino-6-(1-D-ribitylamino)uracil + L-3,4-Dihydroxybutan-2-one 4-phosphate <=> 6,7-Dimethyl-8-(D-ribityl)lumazine. 5-Amino-6-(1-D-ribitylamino)uracil + L-3,4-Dihydroxybutan-2-one 4-phosphate <=> 6,7-Dimethyl-8-(D-ribityl)lumazine + 2 H2O + Orthophosphate (R04457, EC 2.5.1.78). Catalysed by 6,7-dimethyl-8-ribityllumazine synthase: HZY79_14470.
Riboflavin <=> FMN. ATP + Riboflavin <=> ADP + FMN (R00549, EC 2.7.1.26). Catalysed by riboflavin kinase / FMN adenylyltransferase: HZY79_03975.
FMN <=> FAD. ATP + FMN <=> Diphosphate + FAD (R00161, EC 2.7.7.2). Catalysed by riboflavin kinase / FMN adenylyltransferase: HZY79_03975.
Demethylmenaquinol <=> Menaquinol. Demethylmenaquinol + S-Adenosyl-L-methionine <=> Menaquinol + S-Adenosyl-L-homocysteine (R09736, EC 2.1.1.163). Catalysed by demethylmenaquinone methyltransferase / 2-methoxy-6-polyprenyl-1,4-benzoquinol methylase: ubiE (HZY79_01480).
4-Hydroxybenzoate + all-trans-Polyprenyl diphosphate <=> 4-Hydroxy-3-polyprenylbenzoate. all-trans-Polyprenyl diphosphate + 4-Hydroxybenzoate <=> 4-Hydroxy-3-polyprenylbenzoate + Diphosphate (R05000, EC 2.5.1.39). Catalysed by 4-hydroxybenzoate polyprenyltransferase: HZY79_01840.
4-Hydroxy-3-polyprenylbenzoate <=> 2-Polyprenylphenol. 2-Polyprenylphenol + CO2 <=> 4-Hydroxy-3-polyprenylbenzoate (R04985, EC 4.1.1.98). Catalysed by flavin prenyltransferase: HZY79_12075.
2-Methoxy-6-all-trans-polyprenyl-1,4-benzoquinol <=> 5-Methoxy-2-methyl-3-(all-trans-polyprenyl)benzene-1,4-diol. S-Adenosyl-L-methionine + 2-Methoxy-6-all-trans-polyprenyl-1,4-benzoquinol <=> S-Adenosyl-L-homocysteine + 5-Methoxy-2-methyl-3-(all-trans-polyprenyl)benzene-1,4-diol (R09737, EC 2.1.1.201). Catalysed by demethylmenaquinone methyltransferase / 2-methoxy-6-polyprenyl-1,4-benzoquinol methylase: ubiE.
D-Mannose 6-phosphate <=> D-Mannose 1-phosphate (R01818, EC 5.4.2.8). Catalysed by phosphomannomutase: HZY79_05625.
Glycine <=> 5-Aminolevulinate. Succinyl-CoA + Glycine <=> 5-Aminolevulinate + CoA + CO2 (R00830, EC 2.3.1.37). Catalysed by 5-aminolevulinate synthase: hemA (HZY79_05475).
Indoleglycerol phosphate <=> Indole. Indoleglycerol phosphate <=> Indole + D-Glyceraldehyde 3-phosphate (R02340, EC 4.2.1.20). Catalysed by tryptophan synthase alpha chain: HZY79_02430; tryptophan synthase beta chain: trpB; tryptophan synthase beta chain: HZY79_03220.
L-Methionine <=> S-Adenosyl-L-methionine. Orthophosphate + Diphosphate + S-Adenosyl-L-methionine <=> ATP + L-Methionine + H2O (R00177, EC 2.5.1.6). Catalysed by S-adenosylmethionine synthetase: HZY79_01755.
L-Tryptophan <=> Tryptamine. L-Tryptophan <=> Tryptamine + CO2 (R00685, EC 4.1.1.105, 4.1.1.28). Catalysed by aromatic-L-amino-acid/L-tryptophan decarboxylase: HZY79_07250.
Prephenate <=> Phenylpyruvate. Prephenate <=> Phenylpyruvate + H2O + CO2 (R01373, EC 4.2.1.51, 4.2.1.91). Catalysed by cyclohexadienyl dehydratase: HZY79_14610; prephenate dehydratase: HZY79_02920.
Phenylpyruvate <=> L-Phenylalanine. L-Phenylalanine + 2-Oxoglutarate <=> Phenylpyruvate + L-Glutamate (R00694, EC 2.6.1.1, 2.6.1.9). Catalysed by aspartate aminotransferase: HZY79_09175; histidinol-phosphate aminotransferase: HZY79_05415, hisC.
Fe-coproporphyrin III <=> Heme. Fe-coproporphyrin III + 2 S-Adenosyl-L-methionine <=> Heme + 2 CO2 + 2 5'-Deoxyadenosine + 2 L-Methionine (R12002, EC 1.3.98.6). Catalysed by AdoMet-dependent heme synthase: HZY79_02495.
L-Arogenate <=> L-Phenylalanine. L-Arogenate <=> L-Phenylalanine + H2O + CO2 (R00691, EC 4.2.1.51, 4.2.1.91). Catalysed by cyclohexadienyl dehydratase: HZY79_14610; prephenate dehydratase: HZY79_02920.
L-Glutamate + L-Cysteine => gamma-L-Glutamyl-L-cysteine. ATP + L-Glutamate + L-Cysteine <=> ADP + Orthophosphate + gamma-L-Glutamyl-L-cysteine (R00894, EC 6.3.2.2). Catalysed by glutamate---cysteine ligase: HZY79_03040.
trans,trans-Farnesyl diphosphate <=> di-trans,poly-cis-Undecaprenyl diphosphate. trans,trans-Farnesyl diphosphate + 8 Isopentenyl diphosphate <=> di-trans,poly-cis-Undecaprenyl diphosphate + 8 Diphosphate (R06447, EC 2.5.1.31). Catalysed by undecaprenyl diphosphate synthase: HZY79_13305.
trans,trans-Farnesyl diphosphate <=> all-trans-Octaprenyl diphosphate. trans,trans-Farnesyl diphosphate + 5 Isopentenyl diphosphate <=> all-trans-Octaprenyl diphosphate + 5 Diphosphate (R09248, EC 2.5.1.90). Catalysed by octaprenyl-diphosphate synthase: HZY79_03760.
Acyl-carrier protein + Malonyl-CoA <=> Malonyl-[acyl-carrier protein]. Malonyl-CoA + Acyl-carrier protein <=> CoA + Malonyl-[acyl-carrier protein] (R01626, EC 2.3.1.39). Catalysed by [acyl-carrier-protein] S-malonyltransferase: HZY79_06590, fabD (HZY79_13345).

This pathway is Biosynthesis of secondary metabolites - Rhodoblastus sp. SSC7.
KEGG pathway rhj01110
Class: Pathway map
